One subsystem of Generated by homology with MetaCyc database (JunGeng/Microbiota-D3), a genome-scale metabolic model of Parabacteroides distasonis ATCC 8503: 5 reactions and 9 genes.

- (S)-malate <-> fumarate + H2O in the system. fumarase;fumarate hydratase;fumarase C;fumarase A;fumarase B (EC 4.2.1.2), encoded by WP_005860810.1 or WP_009274949.1.
- fumarate + MQH2 <-> Menaquinones + succinate in the system. fumarate reductase (EC 1.3.5.4), encoded by FQN59_RS08915 [WP_005859978.1].
- acetyl-CoA + oxaloacetate + H2O -> citrate + CoA + H+ in the system. citrate synthase (EC 2.3.3.16, 2.3.3.1), encoded by WP_029257178.1.
- citrate <-> cis-aconitate + H2O in the system. citrate hydro-lyase;citrate dehydratase;citrate hydro-lyase (cis-aconitate-forming);aconitase;aconitate hydratase;Cytoplasmic aconitate hydratase, encoded by WP_011966311.1.
- 2-oxoglutarate + CoA + 2 Oxidized-ferredoxins <-> CO2 + H+ + 2 Reduced-ferredoxins + succinyl-CoA in the system. 2-oxoglutarate synthase;2-oxoglutarate:acceptor oxidoreductase;2-oxoglutarate:ferredoxin oxidoreductase (EC 1.2.7.3), encoded by FQN59_RS19305 [WP_005856318.1] or WP_005856322.1 or WP_005860728.1 or WP_005860730.1.

Genes: WP_005860810.1, WP_009274949.1, WP_029257178.1, WP_011966311.1, FQN59_RS19305, WP_005856322.1, WP_005860728.1, WP_005860730.1, FQN59_RS08915

Subsystem: TCA cycle VIII (helicobacter)